L-homoserine biosynthesis in [Clostridium] innocuum
Subsystem of Clostridium_innocuum_HFG2 (aitorres2/Analysis-of-Metabolic-Interactions-in-a-Synthetic-Consortium-Including-Butyrogenic-Gut-Microbes), a genome-scale metabolic model of [Clostridium] innocuum. It holds 4 reactions and 2 genes.

1. ATP:L-aspartate 4-phosphotransferase (rxn00337_c0), EC 2.7.2.4
   ATP + L-Aspartate ⇌ ADP + 4-Phospho-L-aspartate  (cytosol)
   Genes: contig_19_87532_88704

2. L-Aspartate-4-semialdehyde:NADP+ oxidoreductase (phosphorylating) (rxn01643_c0), EC 1.2.1.11
   Phosphate + NADP + L-Aspartate4-semialdehyde ⇌ H+ + NADPH + 4-Phospho-L-aspartate  (cytosol)
   Genes: contig_53_7136_8131

3. L-Homoserine:NAD+ oxidoreductase (rxn01301_c0), EC 1.1.1.3
   H+ + NADH + L-Aspartate4-semialdehyde → NAD + L-Homoserine  (cytosol)

4. L-Homoserine:NADP+ oxidoreductase (rxn01302_c0), EC 1.1.1.3
   H+ + NADPH + L-Aspartate4-semialdehyde → NADP + L-Homoserine  (cytosol)

Genes: contig_19_87532_88704, contig_53_7136_8131